Male whole body metabolic reconstruction, Harvetta. (Digital-Metabolic-Twin-Centre/gpuGEM): Transport, extracellular (part 31 of 94)
Organism: Homo sapiens
17797 reactions and 281 genes.

- Sodium [extracellular space] + Citrulline [cytosol] + L-Homoserine [extracellular space] → Sodium [cytosol] + L-Homoserine [cytosol] + Citrulline [extracellular space]. Y+Lat2 Utilized Transport, encoded by SLC7A6. MetaNetX MNXR105897.
- L-Homoserine [cytosol] + Citrulline [extracellular space] → Citrulline [cytosol] + L-Homoserine [extracellular space]. Amino Acid-Polyamine-Organocation (Apc) Tcdb:2.A.3.8.15, encoded by SLC7A9. MetaNetX MNXR105979.
- Sodium [extracellular space] + Citrulline [cytosol] + L-Isoleucine [extracellular space] → Sodium [cytosol] + L-Isoleucine [cytosol] + Citrulline [extracellular space]. Y+Lat2 Utilized Transport, encoded by SLC7A6. MetaNetX MNXR105902.
- L-Isoleucine [bcK] ⇌ L-Isoleucine [cytosol]. Transport of L-Isoleucine  via Diffusion (Kidney), encoded by SLC43A1 or SLC43A2.
- L-Isoleucine [cytosol] + Sodium [bcK] + Glycine [bcK] → Sodium [cytosol] + Glycine [cytosol] + L-Isoleucine [bcK]. Y+Lat2 Utilized Transport (Kidney), encoded by SLC7A6.
- Glycine [cytosol] + Sodium [bcK] + L-Serine [bcK] → Sodium [cytosol] + L-Serine [cytosol] + Glycine [bcK]. Y+Lat2 Utilized Transport (Kidney), encoded by SLC7A6.
- L-Serine [cytosol] + Sodium [bcK] + Glycine [bcK] → Sodium [cytosol] + Glycine [cytosol] + L-Serine [bcK]. Y+Lat2 Utilized Transport (Kidney), encoded by SLC7A6.
- Glycine [cytosol] + Sodium [bcK] + L-Methionine [bcK] → Sodium [cytosol] + L-Methionine [cytosol] + Glycine [bcK]. Y+Lat2 Utilized Transport (Kidney), encoded by SLC7A6.
- L-Methionine [cytosol] + Sodium [bcK] + Glycine [bcK] → Sodium [cytosol] + Glycine [cytosol] + L-Methionine [bcK]. Y+Lat2 Utilized Transport (Kidney), encoded by SLC7A6.
- Glycine [cytosol] + Sodium [bcK] + L-Tryptophan [bcK] → Sodium [cytosol] + L-Tryptophan [cytosol] + Glycine [bcK]. Y+Lat2 Utilized Transport (Kidney), encoded by SLC7A6.
- L-Tryptophan [cytosol] + Sodium [bcK] + Glycine [bcK] → Sodium [cytosol] + Glycine [cytosol] + L-Tryptophan [bcK]. Y+Lat2 Utilized Transport (Kidney), encoded by SLC7A6.
- Glycine [cytosol] + Sodium [bcK] + L-Phenylalanine [bcK] → Sodium [cytosol] + L-Phenylalanine [cytosol] + Glycine [bcK]. Y+Lat2 Utilized Transport (Kidney), encoded by SLC7A6.
- L-Phenylalanine [cytosol] + Sodium [bcK] + Glycine [bcK] → Sodium [cytosol] + Glycine [cytosol] + L-Phenylalanine [bcK]. Y+Lat2 Utilized Transport (Kidney), encoded by SLC7A6.
- Glycine [cytosol] + Sodium [bcK] + L-Tyrosine [bcK] → Sodium [cytosol] + L-Tyrosine [cytosol] + Glycine [bcK]. Y+Lat2 Utilized Transport (Kidney), encoded by SLC7A6.
- L-Tyrosine [cytosol] + Sodium [bcK] + Glycine [bcK] → Sodium [cytosol] + Glycine [cytosol] + L-Tyrosine [bcK]. Y+Lat2 Utilized Transport (Kidney), encoded by SLC7A6.
- Glycine [cytosol] + Sodium [bcK] + L-Leucine [bcK] → Sodium [cytosol] + L-Leucine [cytosol] + Glycine [bcK]. Y+Lat2 Utilized Transport (Kidney), encoded by SLC7A6.
- L-Leucine [cytosol] + Sodium [bcK] + Glycine [bcK] → Sodium [cytosol] + Glycine [cytosol] + L-Leucine [bcK]. Y+Lat2 Utilized Transport (Kidney), encoded by SLC7A6.
- Glycine [cytosol] + Sodium [bcK] + L-Proline [bcK] → Sodium [cytosol] + L-Proline [cytosol] + Glycine [bcK]. Y+Lat2 Utilized Transport (Kidney), encoded by SLC7A6.
- L-Proline [cytosol] + Sodium [bcK] + Glycine [bcK] → Sodium [cytosol] + Glycine [cytosol] + L-Proline [bcK]. Y+Lat2 Utilized Transport (Kidney), encoded by SLC7A6.
- Glycine [cytosol] + Sodium [bcK] + L-Valine [bcK] → Sodium [cytosol] + L-Valine [cytosol] + Glycine [bcK]. Y+Lat2 Utilized Transport (Kidney), encoded by SLC7A6.
- L-Valine [cytosol] + Sodium [bcK] + Glycine [bcK] → Sodium [cytosol] + Glycine [cytosol] + L-Valine [bcK]. Y+Lat2 Utilized Transport (Kidney), encoded by SLC7A6.
- Glycine [cytosol] + Sodium [bcK] + L-Threonine [bcK] → Sodium [cytosol] + L-Threonine [cytosol] + Glycine [bcK]. Y+Lat2 Utilized Transport (Kidney), encoded by SLC7A6.
- L-Threonine [cytosol] + Sodium [bcK] + Glycine [bcK] → Sodium [cytosol] + Glycine [cytosol] + L-Threonine [bcK]. Y+Lat2 Utilized Transport (Kidney), encoded by SLC7A6.
- Glycine [cytosol] + Sodium [bcK] + L-Homoserine [bcK] → Sodium [cytosol] + L-Homoserine [cytosol] + Glycine [bcK]. Y+Lat2 Utilized Transport (Kidney), encoded by SLC7A6.
- L-Homoserine [cytosol] + Sodium [bcK] + Glycine [bcK] → Sodium [cytosol] + Glycine [cytosol] + L-Homoserine [bcK]. Y+Lat2 Utilized Transport (Kidney), encoded by SLC7A6.
- Glycine [cytosol] + Sodium [bcK] + L-Isoleucine [bcK] → Sodium [cytosol] + L-Isoleucine [cytosol] + Glycine [bcK]. Y+Lat2 Utilized Transport (Kidney), encoded by SLC7A6.
- L-Lysine [cytosol] + Sodium [bcK] + Glycine [bcK] → Sodium [cytosol] + Glycine [cytosol] + L-Lysine [bcK]. Y+Lat2 Utilized Transport (Kidney), encoded by SLC7A6.
- Glycine [cytosol] + L-Lysine [bcK] → L-Lysine [cytosol] + Glycine [bcK]. Amino Acid-Polyamine-Organocation (Apc) Tcdb:2.A.3.8.15 (Kidney), encoded by SLC7A9.
- Ornithine [cytosol] + Sodium [bcK] + Glycine [bcK] → Sodium [cytosol] + Glycine [cytosol] + Ornithine [bcK]. Y+Lat2 Utilized Transport (Kidney), encoded by SLC7A6.
- Glycine [cytosol] + Ornithine [bcK] → Ornithine [cytosol] + Glycine [bcK]. Amino Acid-Polyamine-Organocation (Apc) Tcdb:2.A.3.8.15 (Kidney), encoded by SLC7A9.
- L-Histidine [cytosol] + Sodium [bcK] + Glycine [bcK] → Sodium [cytosol] + Glycine [cytosol] + L-Histidine [bcK]. Y+Lat2 Utilized Transport (Kidney), encoded by SLC7A6.
- Glycine [cytosol] + L-Histidine [bcK] → L-Histidine [cytosol] + Glycine [bcK]. Amino Acid-Polyamine-Organocation (Apc) Tcdb:2.A.3.8.15 (Kidney), encoded by SLC7A9.
- Citrulline [cytosol] + Sodium [bcK] + Glycine [bcK] → Sodium [cytosol] + Glycine [cytosol] + Citrulline [bcK]. Y+Lat2 Utilized Transport (Kidney), encoded by SLC7A6.
- L-Glutamine [cytosol] + Citrulline [bcK] → Citrulline [cytosol] + L-Glutamine [bcK]. Amino Acid-Polyamine-Organocation (Apc) Tcdb:2.A.3.8.15 (Kidney), encoded by SLC7A9.
- Citrulline [cytosol] + Sodium [bcK] + L-Alanine [bcK] → Sodium [cytosol] + L-Alanine [cytosol] + Citrulline [bcK]. Y+Lat2 Utilized Transport (Kidney), encoded by SLC7A6.
- L-Serine [cytosol] + Citrulline [bcK] → Citrulline [cytosol] + L-Serine [bcK]. Amino Acid-Polyamine-Organocation (Apc) Tcdb:2.A.3.8.15 (Kidney), encoded by SLC7A9.
- Citrulline [cytosol] + Sodium [bcK] + L-Serine [bcK] → Sodium [cytosol] + L-Serine [cytosol] + Citrulline [bcK]. Y+Lat2 Utilized Transport (Kidney), encoded by SLC7A6.
- L-Methionine [cytosol] + Citrulline [bcK] → Citrulline [cytosol] + L-Methionine [bcK]. Amino Acid-Polyamine-Organocation (Apc) Tcdb:2.A.3.8.15 (Kidney), encoded by SLC7A9.
- Citrulline [cytosol] + Sodium [bcK] + L-Methionine [bcK] → Sodium [cytosol] + L-Methionine [cytosol] + Citrulline [bcK]. Y+Lat2 Utilized Transport (Kidney), encoded by SLC7A6.
- L-Tryptophan [cytosol] + Citrulline [bcK] → Citrulline [cytosol] + L-Tryptophan [bcK]. Amino Acid-Polyamine-Organocation (Apc) Tcdb:2.A.3.8.15 (Kidney), encoded by SLC7A9.
- Citrulline [cytosol] + Sodium [bcK] + L-Tryptophan [bcK] → Sodium [cytosol] + L-Tryptophan [cytosol] + Citrulline [bcK]. Y+Lat2 Utilized Transport (Kidney), encoded by SLC7A6.
- L-Phenylalanine [cytosol] + Citrulline [bcK] → Citrulline [cytosol] + L-Phenylalanine [bcK]. Amino Acid-Polyamine-Organocation (Apc) Tcdb:2.A.3.8.15 (Kidney), encoded by SLC7A9.
- Citrulline [cytosol] + Sodium [bcK] + L-Phenylalanine [bcK] → Sodium [cytosol] + L-Phenylalanine [cytosol] + Citrulline [bcK]. Y+Lat2 Utilized Transport (Kidney), encoded by SLC7A6.
- L-Tyrosine [cytosol] + Citrulline [bcK] → Citrulline [cytosol] + L-Tyrosine [bcK]. Amino Acid-Polyamine-Organocation (Apc) Tcdb:2.A.3.8.15 (Kidney), encoded by SLC7A9.
- Citrulline [cytosol] + Sodium [bcK] + L-Tyrosine [bcK] → Sodium [cytosol] + L-Tyrosine [cytosol] + Citrulline [bcK]. Y+Lat2 Utilized Transport (Kidney), encoded by SLC7A6.
- L-Cysteine [cytosol] + Citrulline [bcK] → Citrulline [cytosol] + L-Cysteine [bcK]. Amino Acid-Polyamine-Organocation (Apc) Tcdb:2.A.3.8.15 (Kidney), encoded by SLC7A9.
- Citrulline [cytosol] + Sodium [bcK] + L-Cysteine [bcK] → Sodium [cytosol] + L-Cysteine [cytosol] + Citrulline [bcK]. Y+Lat2 Utilized Transport (Kidney), encoded by SLC7A6.
- L-Leucine [cytosol] + Citrulline [bcK] → Citrulline [cytosol] + L-Leucine [bcK]. Amino Acid-Polyamine-Organocation (Apc) Tcdb:2.A.3.8.15 (Kidney), encoded by SLC7A9.
- Citrulline [cytosol] + Sodium [bcK] + L-Leucine [bcK] → Sodium [cytosol] + L-Leucine [cytosol] + Citrulline [bcK]. Y+Lat2 Utilized Transport (Kidney), encoded by SLC7A6.
- L-Proline [cytosol] + Citrulline [bcK] → Citrulline [cytosol] + L-Proline [bcK]. Amino Acid-Polyamine-Organocation (Apc) Tcdb:2.A.3.8.15 (Kidney), encoded by SLC7A9.
- Citrulline [cytosol] + Sodium [bcK] + L-Proline [bcK] → Sodium [cytosol] + L-Proline [cytosol] + Citrulline [bcK]. Y+Lat2 Utilized Transport (Kidney), encoded by SLC7A6.
- L-Valine [cytosol] + Citrulline [bcK] → Citrulline [cytosol] + L-Valine [bcK]. Amino Acid-Polyamine-Organocation (Apc) Tcdb:2.A.3.8.15 (Kidney), encoded by SLC7A9.
- Citrulline [cytosol] + Sodium [bcK] + L-Asparagine [bcK] → Sodium [cytosol] + L-Asparagine [cytosol] + Citrulline [bcK]. Y+Lat2 Utilized Transport (Kidney), encoded by SLC7A6.
- L-Threonine [cytosol] + Citrulline [bcK] → Citrulline [cytosol] + L-Threonine [bcK]. Amino Acid-Polyamine-Organocation (Apc) Tcdb:2.A.3.8.15 (Kidney), encoded by SLC7A9.
- Citrulline [cytosol] + Sodium [bcK] + L-Valine [bcK] → Sodium [cytosol] + L-Valine [cytosol] + Citrulline [bcK]. Y+Lat2 Utilized Transport (Kidney), encoded by SLC7A6.
- L-Homoserine [cytosol] + Citrulline [bcK] → Citrulline [cytosol] + L-Homoserine [bcK]. Amino Acid-Polyamine-Organocation (Apc) Tcdb:2.A.3.8.15 (Kidney), encoded by SLC7A9.
- Citrulline [cytosol] + Sodium [bcK] + L-Threonine [bcK] → Sodium [cytosol] + L-Threonine [cytosol] + Citrulline [bcK]. Y+Lat2 Utilized Transport (Kidney), encoded by SLC7A6.
- L-Isoleucine [cytosol] + Citrulline [bcK] → Citrulline [cytosol] + L-Isoleucine [bcK]. Amino Acid-Polyamine-Organocation (Apc) Tcdb:2.A.3.8.15 (Kidney), encoded by SLC7A9.
- Citrulline [cytosol] + Sodium [bcK] + L-Homoserine [bcK] → Sodium [cytosol] + L-Homoserine [cytosol] + Citrulline [bcK]. Y+Lat2 Utilized Transport (Kidney), encoded by SLC7A6.
- L-Homoserine [extracellular space] ⇌ L-Homoserine [cytosol]. Major Facilitator (Mfs) Tcdb:2.A.1.44.1, encoded by SLC43A1. MetaNetX MNXR100678.
- L-Homoserine [cytosol] + Sodium [bcK] + L-Serine [bcK] → Sodium [cytosol] + L-Serine [cytosol] + L-Homoserine [bcK]. Y+Lat2 Utilized Transport (Kidney), encoded by SLC7A6.
- Sodium [bcK] + L-Homoserine [bcK] → Sodium [cytosol] + L-Homoserine [cytosol]. L-Homoserine via Sodium Symport (Kidney), encoded by SLC7A1 or SLC7A3 or SLC7A2.
- L-Homoserine [cytosol] + Sodium [bcK] + L-Methionine [bcK] → Sodium [cytosol] + L-Methionine [cytosol] + L-Homoserine [bcK]. Y+Lat2 Utilized Transport (Kidney), encoded by SLC7A6.
- L-Serine [cytosol] + Sodium [bcK] + L-Homoserine [bcK] → Sodium [cytosol] + L-Homoserine [cytosol] + L-Serine [bcK]. Y+Lat2 Utilized Transport (Kidney), encoded by SLC7A6.
- L-Homoserine [cytosol] + Sodium [bcK] + L-Tryptophan [bcK] → Sodium [cytosol] + L-Tryptophan [cytosol] + L-Homoserine [bcK]. Y+Lat2 Utilized Transport (Kidney), encoded by SLC7A6.
- L-Methionine [cytosol] + Sodium [bcK] + L-Homoserine [bcK] → Sodium [cytosol] + L-Homoserine [cytosol] + L-Methionine [bcK]. Y+Lat2 Utilized Transport (Kidney), encoded by SLC7A6.
- L-Homoserine [cytosol] + Sodium [bcK] + L-Phenylalanine [bcK] → Sodium [cytosol] + L-Phenylalanine [cytosol] + L-Homoserine [bcK]. Y+Lat2 Utilized Transport (Kidney), encoded by SLC7A6.
- L-Tryptophan [cytosol] + Sodium [bcK] + L-Homoserine [bcK] → Sodium [cytosol] + L-Homoserine [cytosol] + L-Tryptophan [bcK]. Y+Lat2 Utilized Transport (Kidney), encoded by SLC7A6.
- L-Homoserine [cytosol] + Sodium [bcK] + L-Tyrosine [bcK] → Sodium [cytosol] + L-Tyrosine [cytosol] + L-Homoserine [bcK]. Y+Lat2 Utilized Transport (Kidney), encoded by SLC7A6.
- L-Phenylalanine [cytosol] + Sodium [bcK] + L-Homoserine [bcK] → Sodium [cytosol] + L-Homoserine [cytosol] + L-Phenylalanine [bcK]. Y+Lat2 Utilized Transport (Kidney), encoded by SLC7A6.
- L-Homoserine [cytosol] + Sodium [bcK] + L-Leucine [bcK] → Sodium [cytosol] + L-Leucine [cytosol] + L-Homoserine [bcK]. Y+Lat2 Utilized Transport (Kidney), encoded by SLC7A6.
- L-Tyrosine [cytosol] + Sodium [bcK] + L-Homoserine [bcK] → Sodium [cytosol] + L-Homoserine [cytosol] + L-Tyrosine [bcK]. Y+Lat2 Utilized Transport (Kidney), encoded by SLC7A6.
- L-Homoserine [cytosol] + Sodium [bcK] + L-Proline [bcK] → Sodium [cytosol] + L-Proline [cytosol] + L-Homoserine [bcK]. Y+Lat2 Utilized Transport (Kidney), encoded by SLC7A6.
- L-Leucine [cytosol] + Sodium [bcK] + L-Homoserine [bcK] → Sodium [cytosol] + L-Homoserine [cytosol] + L-Leucine [bcK]. Y+Lat2 Utilized Transport (Kidney), encoded by SLC7A6.
- L-Homoserine [cytosol] + Sodium [bcK] + L-Valine [bcK] → Sodium [cytosol] + L-Valine [cytosol] + L-Homoserine [bcK]. Y+Lat2 Utilized Transport (Kidney), encoded by SLC7A6.
- L-Proline [cytosol] + Sodium [bcK] + L-Homoserine [bcK] → Sodium [cytosol] + L-Homoserine [cytosol] + L-Proline [bcK]. Y+Lat2 Utilized Transport (Kidney), encoded by SLC7A6.
- L-Homoserine [cytosol] + Sodium [bcK] + L-Threonine [bcK] → Sodium [cytosol] + L-Threonine [cytosol] + L-Homoserine [bcK]. Y+Lat2 Utilized Transport (Kidney), encoded by SLC7A6.
- L-Valine [cytosol] + Sodium [bcK] + L-Homoserine [bcK] → Sodium [cytosol] + L-Homoserine [cytosol] + L-Valine [bcK]. Y+Lat2 Utilized Transport (Kidney), encoded by SLC7A6.
- L-Homoserine [cytosol] + Sodium [bcK] + L-Isoleucine [bcK] → Sodium [cytosol] + L-Isoleucine [cytosol] + L-Homoserine [bcK]. Y+Lat2 Utilized Transport (Kidney), encoded by SLC7A6.
- L-Threonine [cytosol] + Sodium [bcK] + L-Homoserine [bcK] → Sodium [cytosol] + L-Homoserine [cytosol] + L-Threonine [bcK]. Y+Lat2 Utilized Transport (Kidney), encoded by SLC7A6.
- L-Homoserine [cytosol] + L-Lysine [bcK] → L-Lysine [cytosol] + L-Homoserine [bcK]. Amino Acid-Polyamine-Organocation (Apc) Tcdb:2.A.3.8.15 (Kidney), encoded by SLC7A9.
- L-Isoleucine [cytosol] + Sodium [bcK] + L-Homoserine [bcK] → Sodium [cytosol] + L-Homoserine [cytosol] + L-Isoleucine [bcK]. Y+Lat2 Utilized Transport (Kidney), encoded by SLC7A6.
- L-Homoserine [cytosol] + Ornithine [bcK] → Ornithine [cytosol] + L-Homoserine [bcK]. Amino Acid-Polyamine-Organocation (Apc) Tcdb:2.A.3.8.15 (Kidney), encoded by SLC7A9.
- L-Lysine [cytosol] + Sodium [bcK] + L-Homoserine [bcK] → Sodium [cytosol] + L-Homoserine [cytosol] + L-Lysine [bcK]. Y+Lat2 Utilized Transport (Kidney), encoded by SLC7A6.
- L-Homoserine [cytosol] + L-Histidine [bcK] → L-Histidine [cytosol] + L-Homoserine [bcK]. Amino Acid-Polyamine-Organocation (Apc) Tcdb:2.A.3.8.15 (Kidney), encoded by SLC7A9.
- Hydrogen Ion [cytosol] + Sodium [bcK] + L-Histidine [bcK] ⇌ Sodium [cytosol] + L-Histidine [cytosol] + Hydrogen Ion [bcK]. Transport of L-Histidine with Symport of Sodium And Antiport of Proton by Snat5 Transporter (Kidney), encoded by SLC38A5.
- Hydrogen Ion [bcK] + Adenosine [bcK] ⇌ Hydrogen Ion [cytosol] + Adenosine [cytosol]. Adenosine Transport Cnt3 (Kidney), encoded by SLC28A3 or SLC29A4.
- Adenosine [extracellular space] ⇌ Adenosine [cytosol]. Adenosine Faciliated Transport in Cytosol, encoded by SLC29A2 or SLC29A1. MetaNetX MNXR95460.
- Adenosine [bcK] ⇌ Adenosine [cytosol]. Adenosine Faciliated Transport in CytosolAdenosine Transport (Na/Adn Symport)Adenosine Faciliated Transport from LysosomeAdenosine Faciliated Transport in MitochondriaAdenosine Transport (1:2 Na/Adn Symport) (Kidney), encoded by SLC29A2 or SLC29A1.
- Hydrogen Ion [cytosol] + Oxalacetic acid [cytosol] ⇌ Hydrogen Ion [extracellular space] + Oxalacetic acid [extracellular space]. "Transport of Oxaloacetate, Proton Symport", no gene assigned. MetaNetX MNXR6706.
- Hydrogen Ion [extracellular space] + Zinc (II) ion [extracellular space] → Hydrogen Ion [cytosol] + Zinc (II) ion [cytosol]. "Zinc (Zn2+)-Iron (Fe2+) Permease (Zip), Tcdb:2.A.55.2.3", encoded by SLC11A1.
- Hydrogen Ion [cytosol] + Spermine [extracellular space] ⇌ Hydrogen Ion [extracellular space] + Spermine [cytosol]. Spermine Transport via Proton Antiport, no gene assigned.
- Hydrogen Ion [extracellular space] + L-Serine [extracellular space] → Hydrogen Ion [cytosol] + L-Serine [cytosol]. Major Facilitator (Mfs) Tcdb:2.A.18.8.1, encoded by SLC36A1.
- 2 Hydrogen Ion [extracellular space] + D-Galactose [extracellular space] ⇌ 2 Hydrogen Ion [cytosol] + D-Galactose [cytosol]. D-Galactose Transport via Proton Symport, encoded by SLC5A1. MetaNetX MNXR100027.
- D-Galactose [extracellular space] ⇌ D-Galactose [cytosol]. Galactose Transport (Uniport), encoded by SLC2A8 or SLC2A1 or SLC2A3 or SLC2A2 or SLC2A10. MetaNetX MNXR100025.
- Sodium [extracellular space] + D-Galactose [extracellular space] ⇌ Sodium [cytosol] + D-Galactose [cytosol]. Galactose Transport via Sodium Symport, encoded by SLC5A2 or SLC5A9 or SLC5A10. MetaNetX MNXR100028.
- D-Galactose [bcK] ⇌ D-Galactose [cytosol]. Galactose Transport (Uniport) (Kidney), encoded by SLC2A8 or SLC2A1 or SLC2A3 or SLC2A2 or SLC2A10.
- 2 Hydrogen Ion [bcK] + D-Galactose [bcK] ⇌ 2 Hydrogen Ion [cytosol] + D-Galactose [cytosol]. D-Galactose Transport via Proton Symport (Kidney), encoded by SLC5A1.
- Sodium [bcK] + D-Galactose [bcK] ⇌ Sodium [cytosol] + D-Galactose [cytosol]. Galactose Transport via Sodium Symport (Kidney), encoded by SLC5A2 or SLC5A9 or SLC5A10.
- Hydrogen Ion [extracellular space] + L-Lactic acid [extracellular space] ⇌ Hydrogen Ion [cytosol] + L-Lactic acid [cytosol]. L-Lactate Reversible Transport via Proton Symport, encoded by SLC16A7 or SLC16A8 or SLC16A1 or SLC16A3 or BSG. MetaNetX MNXR101277.
- Hydrogen Ion [extracellular space] + L-Proline [extracellular space] ⇌ Hydrogen Ion [cytosol] + L-Proline [cytosol]. L-Proline Reversible Transport via Proton Symport, encoded by SLC36A2 or SLC36A1. MetaNetX MNXR103211.
- Hydrogen Ion [cytosol] + Thiamine [extracellular space] ⇌ Hydrogen Ion [extracellular space] + Thiamine [cytosol]. Thiamine Transport in via Proton Antiport, encoded by SLC19A3 or SLC19A2. MetaNetX MNXR104829.
- Hydrogen Ion [extracellular space] + beta-Alanine [extracellular space] → Hydrogen Ion [cytosol] + beta-Alanine [cytosol]. Transport of Beta Alanine by Pat1 in Renal And Intestinal Cells, encoded by SLC36A1.
- beta-Alanine [cytosol] ⇌ beta-Alanine [extracellular space]. Amino Acid Transporter Atb0+ Facilitated Diffusion, no gene assigned. MetaNetX MNXR95682.
- 2 Sodium [extracellular space] + beta-Alanine [extracellular space] + Chloride ion [extracellular space] → 2 Sodium [cytosol] + beta-Alanine [cytosol] + Chloride ion [cytosol]. Transport of Beta Alanine by Beta Transport System, encoded by SLC6A6. MetaNetX MNXR96210.
- Hydrogen Ion [extracellular space] + gamma-Aminobutyric acid [extracellular space] ⇌ Hydrogen Ion [cytosol] + gamma-Aminobutyric acid [cytosol]. "Transport of 4-Aminobutyrate via Proton Symport, Reversible", encoded by SLC36A1. MetaNetX MNXR94994.
- 2 Sodium [extracellular space] + gamma-Aminobutyric acid [extracellular space] ⇌ 2 Sodium [cytosol] + gamma-Aminobutyric acid [cytosol]. 4-Aminobutyrate Reversible Transport in via Sodium Symport (1:2), encoded by SLC6A1 or SLC6A11 or SLC6A13 or SLC6A12.
- Hydrogen Ion [bcK] + gamma-Aminobutyric acid [bcK] ⇌ Hydrogen Ion [cytosol] + gamma-Aminobutyric acid [cytosol]. Transport of 4-Aminobutyrate  via Proton Symport, Reversible (Kidney), encoded by SLC36A1.
- Hydrogen Ion [cytosol] + Tryptamine [cytosol] ⇌ Hydrogen Ion [extracellular space] + Tryptamine [extracellular space]. "Tryptaminium Transport, Cytosol", encoded by SLC29A4.
- Hydrogen Ion [extracellular space] + Carnosine [extracellular space] → Hydrogen Ion [cytosol] + Carnosine [cytosol]. Transport of L-Carnosine by the Apical Pept1 Amino Acid Transporters, encoded by SLC15A1. MetaNetX MNXR96451.
- Hydrogen Ion [cytosol] + Methylamine [extracellular space] ⇌ Hydrogen Ion [extracellular space] + Methylamine [cytosol]. Transport via Proton Antiport (Ammonium Transporter Rh Type C Or Type B) into Extracellular Space, encoded by RHBG or RHCG.
- Hydrogen Ion [extracellular space] + Folic acid [extracellular space] → Hydrogen Ion [cytosol] + Folic acid [cytosol]. Transport of Folate, encoded by SLC46A1.
- H2O [cytosol] + ATP [cytosol] + Folic acid [cytosol] → Hydrogen Ion [cytosol] + ADP [cytosol] + Phosphate [cytosol] + Folic acid [extracellular space]. Folate Transport by ABCa11, encoded by ABCC11 or ABCC1 or ABCC2 or ABCB4 or ABCC4 or ABCC5 or ABCG2.
- Oxoglutaric acid [cytosol] + Sodium [extracellular space] + Folic acid [extracellular space] ⇌ Sodium [cytosol] + Oxoglutaric acid [extracellular space] + Folic acid [cytosol]. Folate Transport by Oat1, encoded by SLC22A6.
- 3 Sodium [extracellular space] + Oxoglutaric acid [extracellular space] ⇌ Oxoglutaric acid [cytosol] + 3 Sodium [cytosol]. Akg Transport via Sodium Symport, encoded by SLC13A3 or SLC13A3. MetaNetX MNXR95662.
- Acetoacetic acid [cytosol] + Oxoglutaric acid [extracellular space] ⇌ Oxoglutaric acid [cytosol] + Acetoacetic acid [extracellular space]. Major Facilitator (Mfs) Tcdb:2.A.1.13.1, encoded by SLC16A1. MetaNetX MNXR106006.
- Acetoacetic acid [cytosol] + Acetic acid [extracellular space] ⇌ Acetic acid [cytosol] + Acetoacetic acid [extracellular space]. Major Facilitator (Mfs) Tcdb:2.A.1.13.1, encoded by SLC16A1. MetaNetX MNXR105982.
- Acetic acid [extracellular space] + (R)-3-Hydroxybutyric acid [cytosol] ⇌ Acetic acid [cytosol] + (R)-3-Hydroxybutyric acid [extracellular space]. Major Facilitator (Mfs) Tcdb:2.A.1.13.1, encoded by SLC16A1. MetaNetX MNXR106017.
- (R)-3-Hydroxybutyric acid [cytosol] + Butyric acid [extracellular space] ⇌ (R)-3-Hydroxybutyric acid [extracellular space] + Butyric acid [cytosol]. Major Facilitator (Mfs) Tcdb:2.A.1.13.1, encoded by SLC16A1. MetaNetX MNXR106033.
- (R)-3-Hydroxybutyric acid [cytosol] + Propionic acid [extracellular space] ⇌ Propionic acid [cytosol] + (R)-3-Hydroxybutyric acid [extracellular space]. Major Facilitator (Mfs) Tcdb:2.A.1.13.1, encoded by SLC16A1. MetaNetX MNXR106026.
- Sodium [extracellular space] + Propionic acid [extracellular space] ⇌ Sodium [cytosol] + Propionic acid [cytosol]. Propionate Transport by Smct1, encoded by SLC5A8.
- Sodium [extracellular space] + Butyric acid [extracellular space] ⇌ Sodium [cytosol] + Butyric acid [cytosol]. Butyrate Transport by Smct1, encoded by SLC5A8.
- Butyric acid [extracellular space] ⇌ Butyric acid [cytosol]. HMR_0155, encoded by SLC27A6 or FABP3 or SLC27A1 or CD36 or SLC27A3 or FABP2 or FABP1 or FABP7 or FABP5 or SLC27A4 or FABP6 or FABP4 or FABP12 or FABP9.
- Sodium [bcK] + Butyric acid [bcK] ⇌ Sodium [cytosol] + Butyric acid [cytosol]. Butyrate Transport by Smct1 (Kidney), encoded by SLC5A8.
- Butyric acid [bcK] ⇌ Butyric acid [cytosol]. HMR_0155 (Kidney), encoded by SLC27A6 or FABP3 or SLC27A1 or CD36 or SLC27A3 or FABP2 or FABP1 or FABP7 or FABP5 or SLC27A4 or FABP6 or FABP4 or FABP12 or FABP9.
- Oxoglutaric acid [cytosol] + Kynurenic acid [extracellular space] ⇌ Oxoglutaric acid [extracellular space] + Kynurenic acid [cytosol]. Transport of Kynurenic Acid, encoded by SLC22A6 or SLC22A8.
- Homovanillic acid [cytosol] + Oxoglutaric acid [extracellular space] ⇌ Oxoglutaric acid [cytosol] + Homovanillic acid [extracellular space]. Transport of Homovanillate by Oat3, encoded by SLC22A8.
- Oxoglutaric acid [extracellular space] + 3-Hydroxy-Glutarate [cytosol] ⇌ Oxoglutaric acid [cytosol] + 3-Hydroxy-Glutarate [extracellular space]. "Transport of 3-Hydroxy-Glutarate, Extracellular, Antiport", encoded by SLC22A8.
- Oxoglutaric acid [extracellular space] + 2-Hydroxy-Glutarate [cytosol] ⇌ Oxoglutaric acid [cytosol] + 2-Hydroxy-Glutarate [extracellular space]. "Transport of 2-Hydroxy-Glutarate, Extracellular, Antiport", encoded by SLC22A8.
- Oxoglutaric acid [extracellular space] + Glutaric acid [cytosol] ⇌ Oxoglutaric acid [cytosol] + Glutaric acid [extracellular space]. "Transport of Glutarate, Extracellular, Antiport", encoded by SLC22A8.
- Oxoglutaric acid [cytosol] + 5-Hydroxytryptophol [extracellular space] ⇌ Oxoglutaric acid [extracellular space] + 5-Hydroxytryptophol [cytosol]. Transport by Oat1/Oat3 into Extracellular Space, encoded by SLC22A6 or SLC22A8.
- Oxoglutaric acid [cytosol] + 5-Hydroxytryptophol [bcK] ⇌ 5-Hydroxytryptophol [cytosol] + Oxoglutaric acid [bcK]. Transport by Oat1/Oat3 into Extracellular Space (Kidney), encoded by SLC22A6 or SLC22A8.
- 2-Hydroxy-Glutarate [cytosol] + Oxoglutaric acid [bcK] ⇌ Oxoglutaric acid [cytosol] + 2-Hydroxy-Glutarate [bcK]. Transport of 2-Hydroxy-Glutarate, Extracellular, Antiport (Kidney), encoded by SLC22A8.
- 3-Hydroxy-Glutarate [cytosol] + Oxoglutaric acid [bcK] ⇌ Oxoglutaric acid [cytosol] + 3-Hydroxy-Glutarate [bcK]. Transport of 3-Hydroxy-Glutarate, Extracellular, Antiport (Kidney), encoded by SLC22A8.
- Oxoglutaric acid [cytosol] + Sodium [bcK] + Folic acid [bcK] ⇌ Sodium [cytosol] + Folic acid [cytosol] + Oxoglutaric acid [bcK]. Folate Transport by Oat1 (Kidney), encoded by SLC22A6.
- Glutaric acid [cytosol] + Oxoglutaric acid [bcK] ⇌ Oxoglutaric acid [cytosol] + Glutaric acid [bcK]. Transport of Glutarate, Extracellular, Antiport (Kidney), encoded by SLC22A8.
- Homovanillic acid [cytosol] + Oxoglutaric acid [bcK] ⇌ Oxoglutaric acid [cytosol] + Homovanillic acid [bcK]. Transport of Homovanillate by Oat3 (Kidney), encoded by SLC22A8.
- Oxoglutaric acid [cytosol] + Kynurenic acid [bcK] ⇌ Kynurenic acid [cytosol] + Oxoglutaric acid [bcK]. Transport of Kynurenic AcidTransport of Kynurenic Acid (Kidney), encoded by SLC22A6 or SLC22A8.
- Kynurenic acid [extracellular space] ⇌ Kynurenic acid [cytosol]. Transport of Kynurenic Acid, no gene assigned.
- Folic acid [extracellular space] + Sulfate [cytosol] ⇌ Folic acid [cytosol] + Sulfate [extracellular space]. Folate Transport by Oats, encoded by SLC22A7 or SLC22A8 or SLC22A11.
- Hydrogen carbonate [cytosol] + Folic acid [extracellular space] ⇌ Hydrogen carbonate [extracellular space] + Folic acid [cytosol]. Folate Transport by OATP, encoded by SLCO1B1 or SLCO1A2.
- H2O [cytosol] + ATP [cytosol] + Folic acid [cytosol] → Hydrogen Ion [cytosol] + ADP [cytosol] + Phosphate [cytosol] + Folic acid [bcK]. Folate Transport by ABCa11 (Kidney), encoded by ABCC11 or ABCC1 or ABCC2 or ABCB4 or ABCC4 or ABCC5 or ABCG2.
- Sulfate [cytosol] + Folic acid [bcK] ⇌ Folic acid [cytosol] + Sulfate [bcK]. Folate Transport by Oats (Kidney), encoded by SLC22A7 or SLC22A8 or SLC22A11.
- 2 Sodium [bcK] + Sulfate [bcK] ⇌ 2 Sodium [cytosol] + Sulfate [cytosol]. Sulfate Transport via Sodium Symport (Kidney), encoded by SLC13A4.
- Sulfate [cytosol] + Quinolinic acid [extracellular space] ⇌ Quinolinic acid [cytosol] + Sulfate [extracellular space]. Transport of Quinolinic Acid, encoded by SLC22A6.
- Sulfate [cytosol] + Quinolinic acid [bcK] ⇌ Quinolinic acid [cytosol] + Sulfate [bcK]. Transport of Quinolinic Acid (Kidney), encoded by SLC22A6.
- 2 Hydrogen carbonate [cytosol] + Sulfate [extracellular space] → 2 Hydrogen carbonate [extracellular space] + Sulfate [cytosol]. Sulfate Transport via Bicarbonate Antiport, encoded by SLC26A7 or SLC26A9 or SLC26A2 or SLC26A7 or SLC26A8 or SLC26A11 or SLC26A1 or SLC26A8 or SLC26A1 or SLC26A1 or SLC26A9 or SLC26A3. MetaNetX MNXR104463.
- Hydrogen carbonate [cytosol] + 17-beta-Estradiol-3-glucuronide [extracellular space] ⇌ Hydrogen carbonate [extracellular space] + 17-beta-Estradiol-3-glucuronide [cytosol]. Estradiol Glucuronide Transport via Bicarbonate Antiport, encoded by SLCO1B3 or SLCO4A1 or SLCO1B1 or SLCO1A2 or SLCO1C1. MetaNetX MNXR97952.
- H2O [cytosol] + ATP [cytosol] + 17-beta-Estradiol-3-glucuronide [cytosol] → Hydrogen Ion [cytosol] + ADP [cytosol] + Phosphate [cytosol] + 17-beta-Estradiol-3-glucuronide [extracellular space]. 17-Beta-D-Glucuronide Transport (ATP-Dependent), encoded by ABCC4. MetaNetX MNXR97953.
- Hydrogen Ion [cytosol] + Sodium [extracellular space] + L-Alanine [extracellular space] → Hydrogen Ion [extracellular space] + Sodium [cytosol] + L-Alanine [cytosol]. HMR_9605, encoded by SLC38A5.
- Hydrogen Ion [extracellular space] + Glycylproline [extracellular space] → Hydrogen Ion [cytosol] + Glycylproline [cytosol]. Transport of Glycylproline by the Apical Pept1 Amino Acid Transporters, encoded by SLC15A1. MetaNetX MNXR100359.
- Glycylproline [cytosol] ⇌ Glycylproline [extracellular space]. Transport of Glycylproline, no gene assigned.
- Hydrogen Ion [cytosol] + Potassium [bcK] ⇌ Potassium [cytosol] + Hydrogen Ion [bcK]. K Transport (Kidney), no gene assigned.
- Sodium [cytosol] + Hydrogen Ion [bcK] ⇌ Hydrogen Ion [cytosol] + Sodium [bcK]. Sodium Proton Antiporter (H:Na Is 1:1)Sodium Proton Antiporter (H:Na Is 1:1) (Kidney), encoded by SLC9A7 or SLC9A8.
- Ammonia [cytosol] + Hydrogen Ion [bcK] ⇌ Hydrogen Ion [cytosol] + Ammonia [bcK]. Transport of Ammonium ion via Proton Antiport (Kidney), encoded by RHBG or RHAG.
- Hydrogen Ion [bcK] + Citric acid [bcK] ⇌ Hydrogen Ion [cytosol] + Citric acid [cytosol]. Active Transport (Kidney), no gene assigned.
- 4 Sodium [extracellular space] + Citric acid [extracellular space] ⇌ 4 Sodium [cytosol] + Citric acid [cytosol]. Citrate Transport via Sodium Symport, encoded by SLC13A5. MetaNetX MNXR96751.
- 4 Sodium [bcK] + Citric acid [bcK] ⇌ 4 Sodium [cytosol] + Citric acid [cytosol]. Citrate Transport via Sodium Symport (Kidney), encoded by SLC13A5.
- 2 Sodium [extracellular space] + Citric acid [extracellular space] ⇌ 2 Sodium [cytosol] + Citric acid [cytosol]. Citrate Transport via Sodium Symport, encoded by SLC13A2. MetaNetX MNXR96749.
- Ammonia [cytosol] + Hydrogen Ion [extracellular space] ⇌ Hydrogen Ion [cytosol] + Ammonia [extracellular space]. Transport of Ammonium ion via Proton Antiport, encoded by RHBG or RHAG. MetaNetX MNXR101951.
- Hydrogen Ion [cytosol] + Potassium [extracellular space] ⇌ Hydrogen Ion [extracellular space] + Potassium [cytosol]. K Transport, no gene assigned.
- Hydrogen Ion [extracellular space] + Leucylleucine [extracellular space] → Hydrogen Ion [cytosol] + Leucylleucine [cytosol]. Transport of Leucylleucine by the Apical Pept1 Amino Acid Transporters, encoded by SLC15A1. MetaNetX MNXR101051.
- Hydrogen Ion [cytosol] + Lipoxin A4 [cytosol] ⇌ Hydrogen Ion [extracellular space] + Lipoxin A4 [extracellular space]. "Transport of Lipoxin A4, Proton Symport", no gene assigned.
- Hydrogen Ion [extracellular space] + Nicotinic acid [extracellular space] → Hydrogen Ion [cytosol] + Nicotinic acid [cytosol]. Transport of Nicotinate, encoded by SLC22A13. MetaNetX MNXR101858.
- Hydrogen Ion [extracellular space] + Sodium [cytosol] ⇌ Hydrogen Ion [cytosol] + Sodium [extracellular space]. Sodium Proton Antiporter (H:Na Is 1:1), encoded by SLC9A7 or SLC9A8. MetaNetX MNXR101803.
- Hydrogen Ion [extracellular space] + Thymidine [extracellular space] ⇌ Hydrogen Ion [cytosol] + Thymidine [cytosol]. Thymidine Transport in via Proton Symport Reversible, encoded by SLC28A3. MetaNetX MNXR5042.
- Hydrogen Ion [extracellular space] + 2-Ketobutyric acid [extracellular space] ⇌ Hydrogen Ion [cytosol] + 2-Ketobutyric acid [cytosol]. Transport by Monocarboxylate Transporter-2 into Extracellular Space, encoded by SLC16A7.
- Calcium [cytosol] + Hydrogen Ion [bcK] + Homocarnosine [cytosol] ⇌ Hydrogen Ion [cytosol] + Calcium [bcK] + Homocarnosine [bcK]. Transport of Homocarnosine (Kidney), no gene assigned.
- Calcium [bcK] ⇌ Calcium [cytosol]. Calcium (Ca+2) Transport via Diffusion (Extracellular to Cytosol) (Kidney), no gene assigned.
- 4 Sodium [cytosol] + Potassium [extracellular space] + Calcium [extracellular space] ⇌ 4 Sodium [extracellular space] + Potassium [cytosol] + Calcium [cytosol]. Na+/Ca2+-K+ Antiport, encoded by SLC24A4 or SLC24A3 or SLC24A1 or SLC24A4 or SLC24A2 or SLC24A4. MetaNetX MNXR101920.
- 4 Sodium [cytosol] + Ammonia [extracellular space] + Calcium [extracellular space] ⇌ Ammonia [cytosol] + 4 Sodium [extracellular space] + Calcium [cytosol]. Na+/Ca2+-NH4+ Antiport, encoded by SLC24A1 or SLC24A2. MetaNetX MNXR101921.
- H2O [cytosol] + ATP [cytosol] + Calcium [cytosol] → ADP [cytosol] + Phosphate [cytosol] + Hydrogen Ion [bcK] + Calcium [bcK]. Ca ATPase (Kidney), encoded by ATP2B3 or ATP2B2 or ATP2B1 or ATP2B4.
- Calcium [cytosol] + 3 Sodium [bcK] ⇌ 3 Sodium [cytosol] + Calcium [bcK]. Calcium / Sodium Antiporter (1:3), Reversible (Kidney), encoded by SLC8A3 or SLC8A3 or SLC8A3 or SLC8A1 or SLC8A3 or SLC8A3 or SLC8A2 or SLC8A3.
- 4 Sodium [cytosol] + Potassium [bcK] + Calcium [bcK] ⇌ Potassium [cytosol] + Calcium [cytosol] + 4 Sodium [bcK]. Na+/Ca2+-K+ Antiport (Kidney), encoded by SLC24A4 or SLC24A3 or SLC24A1 or SLC24A4 or SLC24A2 or SLC24A4.
- 4 Sodium [cytosol] + Ammonia [bcK] + Calcium [bcK] ⇌ Ammonia [cytosol] + Calcium [cytosol] + 4 Sodium [bcK]. Na+/Ca2+-NH4+ Antiport (Kidney), encoded by SLC24A1 or SLC24A2.
- 3 Sodium [extracellular space] + Calcium [cytosol] ⇌ 3 Sodium [cytosol] + Calcium [extracellular space]. "Calcium / Sodium Antiporter (1:3), Reversible", encoded by SLC8A3 or SLC8A3 or SLC8A3 or SLC8A1 or SLC8A3 or SLC8A3 or SLC8A2 or SLC8A3. MetaNetX MNXR96461.
- Potassium [cytosol] → Potassium [extracellular space]. Transport of Potassium, encoded by (KCNJ8 and ABCC8) or (KCNJ8 and ABCC9) or (KCNJ11 and ABCC8) or (KCNJ11 and ABCC9).
- H2O [cytosol] + ATP [cytosol] + Potassium [extracellular space] → ADP [cytosol] + Phosphate [cytosol] + Hydrogen Ion [extracellular space] + Potassium [cytosol]. H+/K+ Gastric/Non-Gastric P-ATPase And ABC ATPase (EC 3.6.3.10, 3.6.3.12), encoded by ATP4A and ATP4B. MetaNetX MNXR100657.
- Hydrogen Ion [extracellular space] + L-Prolinylglycine [extracellular space] → Hydrogen Ion [cytosol] + L-Prolinylglycine [cytosol]. Transport of Prolylglycine by the Apical Pept1 Amino Acid Transporters, encoded by SLC15A1. MetaNetX MNXR103189.
- Hydrogen Ion [cytosol] + Biotin [bcK] → Biotin [cytosol] + Hydrogen Ion [bcK]. Biotin Uptake (Antiport) (Kidney), encoded by SLC19A3.
- Hydrogen Ion [bcK] + "1,1-Dimethylbiguanide" [bcK] → Hydrogen Ion [cytosol] + "1,1-Dimethylbiguanide" [cytosol]. HMR_9584 (Kidney), encoded by SLC47A1 or SLC47A2.
- "1,1-Dimethylbiguanide" [cytosol] ⇌ "1,1-Dimethylbiguanide" [extracellular space]. HMR_9583 (EC 3.1.6.2), encoded by SLC22A2 or SLC22A1.
- Hydrogen Ion [extracellular space] + "1,1-Dimethylbiguanide" [extracellular space] → Hydrogen Ion [cytosol] + "1,1-Dimethylbiguanide" [cytosol]. HMR_9584 (EC 1.97.1.10), encoded by SLC47A1 or SLC47A2.
- "1,1-Dimethylbiguanide" [cytosol] ⇌ "1,1-Dimethylbiguanide" [bcK]. HMR_9583 (Kidney), encoded by SLC22A2 or SLC22A1.
- Hydrogen Ion [cytosol] + 2 Sodium [bcK] + L-Histidine [bcK] ⇌ 2 Sodium [cytosol] + L-Histidine [cytosol] + Hydrogen Ion [bcK]. Histidine Transport (Na, H Coupled) (Kidney), encoded by SLC38A3.
- Hydrogen Ion [bcK] + Zinc (II) ion [bcK] → Hydrogen Ion [cytosol] + Zinc (II) ion [cytosol]. Zinc (Zn2+)-Iron (Fe2+) Permease (Zip), Tcdb:2.A.55.2.3 (Kidney), encoded by SLC11A1.
- Hydrogen Ion [bcK] + D-Proline [bcK] ⇌ Hydrogen Ion [cytosol] + D-Proline [cytosol]. D-Proline Reversible Transport via Proton Symport (Kidney), encoded by SLC36A1.
- Hydrogen Ion [bcK] + L-Proline [bcK] ⇌ Hydrogen Ion [cytosol] + L-Proline [cytosol]. L-Proline Reversible Transport via Proton Symport (Kidney), encoded by SLC36A2 or SLC36A1.
- Hydrogen Ion [cytosol] + 2 Sodium [bcK] + L-Serine [bcK] ⇌ 2 Sodium [cytosol] + L-Serine [cytosol] + Hydrogen Ion [bcK]. Serine Transport (Na, H Coupled) (Kidney), encoded by SLC38A5.
- Potassium [cytosol] + 3 Sodium [bcK] + Hydrogen Ion [bcK] + L-Aspartic acid [bcK] → Hydrogen Ion [cytosol] + 3 Sodium [cytosol] + L-Aspartic acid [cytosol] + Potassium [bcK]. L-Aspartate Transport via Na, H Symport And K Antiport (Kidney), encoded by SLC1A6 or SLC1A1 or SLC1A3 or SLC1A2 or SLC1A7.
- Hydrogen Ion [cytosol] + Thiamine [bcK] ⇌ Thiamine [cytosol] + Hydrogen Ion [bcK]. Thiamine Transport in via Proton Antiport (Kidney), encoded by SLC19A3 or SLC19A2.
- Hydrogen Ion [bcK] + beta-Alanine [bcK] → Hydrogen Ion [cytosol] + beta-Alanine [cytosol]. Transport of Beta Alanine by Pat1 in Renal And Intestinal CellsTransport of 3-Ureidopropionate (Kidney), encoded by SLC36A1.
- 2 Hydrogen Ion [bcK] + Cysteinylglycine [bcK] → 2 Hydrogen Ion [cytosol] + Cysteinylglycine [cytosol]. Cys-Gly Transport in via Proton Symport (Kidney), encoded by SLC15A2.
- Hydrogen Ion [bcK] + Folic acid [bcK] → Hydrogen Ion [cytosol] + Folic acid [cytosol]. Transport of Folate (Kidney), encoded by SLC46A1.
- Potassium [cytosol] + 3 Sodium [bcK] + Hydrogen Ion [bcK] + L-Glutamic acid [bcK] → Hydrogen Ion [cytosol] + 3 Sodium [cytosol] + L-Glutamic acid [cytosol] + Potassium [bcK]. Glutamate Transport via Na, H Symport And K Antiport (Kidney), encoded by SLC1A6 or SLC1A1 or SLC1A3 or SLC1A2 or SLC1A7.
- H2O [cytosol] + ATP [cytosol] + Sodium [cytosol] + Potassium [bcK] → Hydrogen Ion [cytosol] + ADP [cytosol] + Phosphate [cytosol] + Potassium [cytosol] + Sodium [bcK]. Na+/K+ Exchanging ATPase (Kidney), encoded by (ATP1B1 and ATP1A3) or (ATP1A2 and ATP1B4) or (ATP1B3 and ATP1A1) or (ATP1B1 and ATP1A4) or (ATP1B2 and ATP1A3) or (ATP1B2 and ATP1A1) or (ATP1B2 and ATP1A2) or (ATP1B1 and ATP1A1) or (ATP1B4 and ATP1A1) or (ATP1A4 and ATP1B4) or (ATP1B1 and ATP1A2).
- Potassium [cytosol] → Potassium [bcK]. Transport of Potassium (Kidney), encoded by (KCNJ8 and ABCC8) or (KCNJ8 and ABCC9) or (KCNJ11 and ABCC8) or (KCNJ11 and ABCC9).
- Hydrogen Ion [bcK] + Glycylproline [bcK] → Hydrogen Ion [cytosol] + Glycylproline [cytosol]. Transport of Glycylproline by the Apical Pept1 Amino Acid Transporters (Kidney), encoded by SLC15A1.
- Hydrogen Ion [bcK] + Leucylleucine [bcK] → Hydrogen Ion [cytosol] + Leucylleucine [cytosol]. Transport of Leucylleucine by the Apical Pept1 Amino Acid Transporters (Kidney), encoded by SLC15A1.